A KEGG organism pathway
Organism: Chryseobacterium scophthalmum (Prokaryotes > Bacteria > Bacteroidota > Chryseobacterium)
Derived from the reference map by orthology, which does not show that the pathway is active here.
Only part of this genome's gene assignments is listed here. (part 1 of 2)

Reaction sequence 1:
(1) 5-Phospho-alpha-D-ribose 1-diphosphate <=> 1-(5-Phospho-D-ribosyl)-ATP. 1-(5-Phospho-D-ribosyl)-ATP + Diphosphate <=> ATP + 5-Phospho-alpha-D-ribose 1-diphosphate (R01071, EC 2.4.2.17). Catalysed by ATP phosphoribosyltransferase: hisG (ACLB9Y_07660).
(2) 1-(5-Phospho-D-ribosyl)-ATP <=> Phosphoribosyl-AMP. 1-(5-Phospho-D-ribosyl)-ATP + H2O <=> Phosphoribosyl-AMP + Diphosphate (R04035, EC 3.6.1.31). Catalysed by phosphoribosyl-AMP cyclohydrolase / phosphoribosyl-ATP pyrophosphohydrolase: hisIE (ACLB9Y_07625).
(3) Phosphoribosyl-AMP <=> 5-(5-Phospho-D-ribosylaminoformimino)-1-(5-phosphoribosyl)-imidazole-4-carboxamide. Phosphoribosyl-AMP + H2O <=> 5-(5-Phospho-D-ribosylaminoformimino)-1-(5-phosphoribosyl)-imidazole-4-carboxamide (R04037, EC 3.5.4.19). Catalysed by phosphoribosyl-AMP cyclohydrolase / phosphoribosyl-ATP pyrophosphohydrolase: hisIE.
(4) 5-(5-Phospho-D-ribosylaminoformimino)-1-(5-phosphoribosyl)-imidazole-4-carboxamide <=> N-(5'-Phospho-D-1'-ribulosylformimino)-5-amino-1-(5''-phospho-D-ribosyl)-4-imidazolecarboxamide (R04640, EC 5.3.1.16). Catalysed by phosphoribosylformimino-5-aminoimidazole carboxamide ribotide isomerase: hisA (ACLB9Y_07635).
(5) N-(5'-Phospho-D-1'-ribulosylformimino)-5-amino-1-(5''-phospho-D-ribosyl)-4-imidazolecarboxamide <=> D-erythro-1-(Imidazol-4-yl)glycerol 3-phosphate. N-(5'-Phospho-D-1'-ribulosylformimino)-5-amino-1-(5''-phospho-D-ribosyl)-4-imidazolecarboxamide + L-Glutamine <=> D-erythro-1-(Imidazol-4-yl)glycerol 3-phosphate + 1-(5'-Phosphoribosyl)-5-amino-4-imidazolecarboxamide + L-Glutamate (R04558, EC 4.3.2.10). Catalysed by imidazole glycerol-phosphate synthase subunit HisF: ACLB9Y_03560, hisF (ACLB9Y_07630); imidazole glycerol-phosphate synthase subunit HisH: hisH (ACLB9Y_03555), hisH (ACLB9Y_07640).
(6) D-erythro-1-(Imidazol-4-yl)glycerol 3-phosphate <=> 3-(Imidazol-4-yl)-2-oxopropyl phosphate. D-erythro-1-(Imidazol-4-yl)glycerol 3-phosphate <=> 3-(Imidazol-4-yl)-2-oxopropyl phosphate + H2O (R03457, EC 4.2.1.19). Catalysed by imidazoleglycerol-phosphate dehydratase / histidinol-phosphatase: hisB (ACLB9Y_07645).
(7) 3-(Imidazol-4-yl)-2-oxopropyl phosphate <=> L-Histidinol phosphate. L-Histidinol phosphate + 2-Oxoglutarate <=> 3-(Imidazol-4-yl)-2-oxopropyl phosphate + L-Glutamate (R03243, EC 2.6.1.9). Catalysed by histidinol-phosphate aminotransferase: hisC (ACLB9Y_07650).
(8) L-Histidinol phosphate <=> L-Histidinol. L-Histidinol phosphate + H2O <=> L-Histidinol + Orthophosphate (R03013, EC 3.1.3.15). Catalysed by imidazoleglycerol-phosphate dehydratase / histidinol-phosphatase: hisB.
(9) L-Histidinol <=> L-Histidinal. L-Histidinol + NAD+ <=> L-Histidinal + NADH + H+ (R03012, EC 1.1.1.23). Catalysed by histidinol dehydrogenase: hisD (ACLB9Y_07655).
(10) L-Histidinal <=> L-Histidine. L-Histidinal + H2O + NAD+ <=> L-Histidine + NADH + H+ (R01163, EC 1.1.1.23). Catalysed by histidinol dehydrogenase: hisD.

Reaction sequence 2:
(1) Chorismate <=> Anthranilate. Chorismate + Ammonia <=> Anthranilate + Pyruvate + H2O (R00985, EC 4.1.3.27). Catalysed by anthranilate synthase component I: ACLB9Y_05465; anthranilate synthase component II: ACLB9Y_05455. Alternatively: Chorismate + L-Glutamine <=> Anthranilate + Pyruvate + L-Glutamate (R00986, EC 4.1.3.27). Catalysed by anthranilate synthase component I: ACLB9Y_05465; anthranilate synthase component II: ACLB9Y_05455.
(2) Anthranilate <=> N-(5-Phospho-D-ribosyl)anthranilate. N-(5-Phospho-D-ribosyl)anthranilate + Diphosphate <=> Anthranilate + 5-Phospho-alpha-D-ribose 1-diphosphate (R01073, EC 2.4.2.18). Catalysed by anthranilate phosphoribosyltransferase: trpD (ACLB9Y_05450).
(3) N-(5-Phospho-D-ribosyl)anthranilate <=> 1-(2-Carboxyphenylamino)-1-deoxy-D-ribulose 5-phosphate (R03509, EC 5.3.1.24). Catalysed by phosphoribosylanthranilate isomerase: ACLB9Y_05440.
(4) 1-(2-Carboxyphenylamino)-1-deoxy-D-ribulose 5-phosphate <=> Indoleglycerol phosphate. 1-(2-Carboxyphenylamino)-1-deoxy-D-ribulose 5-phosphate <=> Indoleglycerol phosphate + CO2 + H2O (R03508, EC 4.1.1.48). Catalysed by indole-3-glycerol phosphate synthase: trpC (ACLB9Y_05445).
(5) Indoleglycerol phosphate <=> L-Tryptophan. L-Serine + Indoleglycerol phosphate <=> L-Tryptophan + D-Glyceraldehyde 3-phosphate + H2O (R02722, EC 4.2.1.20). Catalysed by tryptophan synthase alpha chain: trpA (ACLB9Y_05420); tryptophan synthase beta chain: trpB (ACLB9Y_05425).

Reaction sequence 3:
(1) Acetyl-CoA + Oxaloacetate <=> Citrate. Citrate + CoA <=> Acetyl-CoA + H2O + Oxaloacetate (R00351, EC 2.3.3.1). Catalysed by citrate synthase: ACLB9Y_15815.
(2) Citrate <=> cis-Aconitate. Citrate <=> cis-Aconitate + H2O (R01325, EC 4.2.1.3). Catalysed by aconitate hydratase 2 / 2-methylisocitrate dehydratase: ACLB9Y_19210; aconitate hydratase A / 2-methylisocitrate dehydratase: ACLB9Y_19205.
(3) cis-Aconitate <=> Isocitrate. Isocitrate <=> cis-Aconitate + H2O (R01900, EC 4.2.1.3). Catalysed by aconitate hydratase 2 / 2-methylisocitrate dehydratase: ACLB9Y_19210; aconitate hydratase A / 2-methylisocitrate dehydratase: ACLB9Y_19205.
(4) Isocitrate <=> Glyoxylate. Isocitrate <=> Succinate + Glyoxylate (R00479, EC 4.1.3.1). Catalysed by isocitrate/methylisocitrate lyase: aceA (ACLB9Y_02170).
(5) Acetyl-CoA + Glyoxylate <=> (S)-Malate. (S)-Malate + CoA <=> Acetyl-CoA + H2O + Glyoxylate (R00472, EC 2.3.3.9). Catalysed by malate synthase: aceB (ACLB9Y_02165).
(6) (S)-Malate <=> Oxaloacetate. (S)-Malate + NAD+ <=> Oxaloacetate + NADH + H+ (R00342, EC 1.1.1.37). Catalysed by malate dehydrogenase: ACLB9Y_04065.

Reaction sequence 4 (genes listed for only part of it):
(1) Geranylgeranyl diphosphate <=> Prephytoene diphosphate. 2 Geranylgeranyl diphosphate <=> Diphosphate + Prephytoene diphosphate (R02065, EC 2.5.1.32). Catalysed by 15-cis-phytoene synthase: ACLB9Y_07035.
(2) Prephytoene diphosphate <=> 15-cis-Phytoene. Prephytoene diphosphate <=> Diphosphate + 15-cis-Phytoene (R04218, EC 2.5.1.32). Catalysed by 15-cis-phytoene synthase: ACLB9Y_07035.
(3) 15-cis-Phytoene <=> 15,9'-dicis-Phytofluene. Reaction R09653.
(4) 15,9'-dicis-Phytofluene <=> 9,15,9'-tricis-zeta-Carotene. Reaction R09654.
(5) 9,15,9'-tricis-zeta-Carotene <=> 9,9'-dicis-zeta-Carotene. Reaction R09655.
(6) 9,9'-dicis-zeta-Carotene <=> 7,9,9'-tricis-Neurosporene. Reaction R09656.
(7) 7,9,9'-tricis-Neurosporene <=> 7,9,7',9'-tetracis-Lycopene. Reaction R09658.
(8) 7,9,7',9'-tetracis-Lycopene <=> Lycopene. Reaction R07512.
(9) From the product of step 2: 15-cis-Phytoene <=> all-trans-Phytofluene. 15-cis-Phytoene + Acceptor <=> all-trans-Phytofluene + Reduced acceptor (R09692, EC 1.3.99.28, 1.3.99.29, 1.3.99.31). Catalysed by phytoene desaturase: ACLB9Y_07040.
(10) all-trans-Phytofluene <=> all-trans-zeta-Carotene. all-trans-Phytofluene + Acceptor <=> all-trans-zeta-Carotene + Reduced acceptor (R04787, EC 1.3.99.28, 1.3.99.29, 1.3.99.31). Catalysed by phytoene desaturase: ACLB9Y_07040.
(11) all-trans-zeta-Carotene <=> all-trans-Neurosporene. all-trans-zeta-Carotene + Reduced acceptor + Oxygen <=> all-trans-Neurosporene + 2 H2O + Acceptor (R04798, EC 1.3.99.26, 1.3.99.28, 1.3.99.31). Catalysed by phytoene desaturase: ACLB9Y_07040.
(12) all-trans-Neurosporene <=> Lycopene. all-trans-Neurosporene + Reduced acceptor + Oxygen <=> Lycopene + Acceptor + 2 H2O (R04800, EC 1.3.99.26, 1.3.99.31). Catalysed by phytoene desaturase: ACLB9Y_07040.

Reaction sequence 5:
(1) D-Glucose 1-phosphate <=> dTDP-glucose. dTTP + D-Glucose 1-phosphate <=> Diphosphate + dTDP-glucose (R02328, EC 2.7.7.24). Catalysed by glucose-1-phosphate thymidylyltransferase: ACLB9Y_15440, rfbA (ACLB9Y_16325).
(2) dTDP-glucose <=> dTDP-4-oxo-6-deoxy-D-glucose. dTDP-glucose <=> dTDP-4-oxo-6-deoxy-D-glucose + H2O (R06513, EC 4.2.1.46). Catalysed by dTDP-glucose 4,6-dehydratase: rfbB (ACLB9Y_16320).
(3) dTDP-4-oxo-6-deoxy-D-glucose <=> dTDP-4-dehydro-beta-L-rhamnose (R06514, EC 5.1.3.13). Catalysed by dTDP-4-dehydrorhamnose 3,5-epimerase: rfbC (ACLB9Y_03680).
(4) dTDP-4-dehydro-beta-L-rhamnose <=> dTDP-L-rhamnose. dTDP-L-rhamnose + NADP+ <=> dTDP-4-dehydro-beta-L-rhamnose + NADPH + H+ (R02777, EC 1.1.1.133). Catalysed by dTDP-4-dehydrorhamnose reductase: rfbD (ACLB9Y_19630).

Reaction sequence 6:
(1) Dimethylallyl diphosphate + Isopentenyl diphosphate <=> Geranyl diphosphate. Dimethylallyl diphosphate + Isopentenyl diphosphate <=> Diphosphate + Geranyl diphosphate (R01658, EC 2.5.1.1). Catalysed by geranylgeranyl diphosphate synthase, type II: ACLB9Y_11470, ACLB9Y_11580.
(2) Geranyl diphosphate + Isopentenyl diphosphate <=> trans,trans-Farnesyl diphosphate. Geranyl diphosphate + Isopentenyl diphosphate <=> Diphosphate + trans,trans-Farnesyl diphosphate (R02003, EC 2.5.1.10). Catalysed by geranylgeranyl diphosphate synthase, type II: ACLB9Y_11470, ACLB9Y_11580.
(3) trans,trans-Farnesyl diphosphate + Isopentenyl diphosphate <=> Geranylgeranyl diphosphate. trans,trans-Farnesyl diphosphate + Isopentenyl diphosphate <=> Diphosphate + Geranylgeranyl diphosphate (R02061, EC 2.5.1.29). Catalysed by geranylgeranyl diphosphate synthase, type II: ACLB9Y_11470, ACLB9Y_11580.

Reaction sequence 7 (genes listed for only part of it):
(1) L-Glutamate <=> L-Glutamyl-tRNA(Glu). tRNA(Glu) + L-Glutamate + ATP <=> L-Glutamyl-tRNA(Glu) + Diphosphate + AMP (R05578, EC 6.1.1.17, 6.1.1.24). Catalysed by glutamyl-tRNA synthetase: gltX (ACLB9Y_00310).
(2) L-Glutamyl-tRNA(Glu) <=> (S)-4-Amino-5-oxopentanoate. L-Glutamyl-tRNA(Glu) + NADPH + H+ <=> (S)-4-Amino-5-oxopentanoate + tRNA(Glu) + NADP+ (R04109, EC 1.2.1.70). Catalysed by glutamyl-tRNA reductase: hemA (ACLB9Y_17235).
(3) (S)-4-Amino-5-oxopentanoate <=> 5-Aminolevulinate. 5-Aminolevulinate <=> (S)-4-Amino-5-oxopentanoate (R02272, EC 5.4.3.8). Catalysed by glutamate-1-semialdehyde 2,1-aminomutase: hemL (ACLB9Y_13100).
(4) 5-Aminolevulinate <=> Porphobilinogen. 2 5-Aminolevulinate <=> Porphobilinogen + 2 H2O (R00036, EC 4.2.1.24). Catalysed by porphobilinogen synthase: hemB (ACLB9Y_03840).
(5) Porphobilinogen <=> Hydroxymethylbilane. 4 Porphobilinogen + H2O <=> Hydroxymethylbilane + 4 Ammonia (R00084, EC 2.5.1.61). Catalysed by hydroxymethylbilane synthase: hemC (ACLB9Y_17240).
(6) Hydroxymethylbilane <=> Uroporphyrinogen III. Hydroxymethylbilane <=> Uroporphyrinogen III + H2O (R03165, EC 4.2.1.75). Catalysed by uroporphyrinogen-III synthase: ACLB9Y_16755, ACLB9Y_17255.
(7) Uroporphyrinogen III <=> Coproporphyrinogen III. Uroporphyrinogen III <=> Coproporphyrinogen III + 4 CO2 (R03197, EC 4.1.1.37). Catalysed by uroporphyrinogen decarboxylase: hemE (ACLB9Y_17260).
(8) Coproporphyrinogen III <=> Protoporphyrinogen IX. Coproporphyrinogen III + 2 S-Adenosyl-L-methionine <=> Protoporphyrinogen IX + 2 CO2 + 2 L-Methionine + 2 5'-Deoxyadenosine (R06895, EC 1.3.98.3). Catalysed by oxygen-independent coproporphyrinogen III oxidase: hemN (ACLB9Y_09130).
(9) Protoporphyrinogen IX => Protoporphyrin. Reaction R03222 or R09489 or R12605.
(10) Protoporphyrin <=> Heme. Protoporphyrin + Fe2+ <=> Heme + 2 H+ (R00310, EC 4.98.1.1). Catalysed by protoporphyrin/coproporphyrin ferrochelatase: hemH (ACLB9Y_01910).

Reaction sequence 8 (genes listed for only part of it):
(1) GTP <=> 2,5-Diamino-6-(5-phospho-D-ribosylamino)pyrimidin-4(3H)-one. GTP + 4 H2O <=> Formate + 2,5-Diamino-6-(5-phospho-D-ribosylamino)pyrimidin-4(3H)-one + 2 Orthophosphate (R00425, EC 3.5.4.25). Catalysed by GTP cyclohydrolase II: ribA (ACLB9Y_15470); 3,4-dihydroxy 2-butanone 4-phosphate synthase / GTP cyclohydrolase II: ribB (ACLB9Y_01955).
(2) 2,5-Diamino-6-(5-phospho-D-ribosylamino)pyrimidin-4(3H)-one <=> 5-Amino-6-(5'-phosphoribosylamino)uracil. 2,5-Diamino-6-(5-phospho-D-ribosylamino)pyrimidin-4(3H)-one + H2O <=> 5-Amino-6-(5'-phosphoribosylamino)uracil + Ammonia (R03459, EC 3.5.4.26). Catalysed by diaminohydroxyphosphoribosylaminopyrimidine deaminase / 5-amino-6-(5-phosphoribosylamino)uracil reductase: ribD (ACLB9Y_14880).
(3) 5-Amino-6-(5'-phosphoribosylamino)uracil <=> 5-Amino-6-(5'-phospho-D-ribitylamino)uracil. 5-Amino-6-(5'-phospho-D-ribitylamino)uracil + NADP+ <=> 5-Amino-6-(5'-phosphoribosylamino)uracil + NADPH + H+ (R03458, EC 1.1.1.193). Catalysed by diaminohydroxyphosphoribosylaminopyrimidine deaminase / 5-amino-6-(5-phosphoribosylamino)uracil reductase: ribD.
(4) 5-Amino-6-(5'-phospho-D-ribitylamino)uracil <=> 5-Amino-6-(1-D-ribitylamino)uracil. Reaction R07280.
(5) New starting compound: D-Ribulose 5-phosphate <=> L-3,4-Dihydroxybutan-2-one 4-phosphate. D-Ribulose 5-phosphate <=> L-3,4-Dihydroxybutan-2-one 4-phosphate + Formate (R07281, EC 4.1.99.12). Catalysed by 3,4-dihydroxy 2-butanone 4-phosphate synthase: ribB (ACLB9Y_14325); 3,4-dihydroxy 2-butanone 4-phosphate synthase / GTP cyclohydrolase II: ribB.
(6) 5-Amino-6-(1-D-ribitylamino)uracil + L-3,4-Dihydroxybutan-2-one 4-phosphate <=> 6,7-Dimethyl-8-(D-ribityl)lumazine. 5-Amino-6-(1-D-ribitylamino)uracil + L-3,4-Dihydroxybutan-2-one 4-phosphate <=> 6,7-Dimethyl-8-(D-ribityl)lumazine + 2 H2O + Orthophosphate (R04457, EC 2.5.1.78). Catalysed by 6,7-dimethyl-8-ribityllumazine synthase: ribH (ACLB9Y_17395).
(7) 6,7-Dimethyl-8-(D-ribityl)lumazine <=> Riboflavin. 2 6,7-Dimethyl-8-(D-ribityl)lumazine <=> Riboflavin + 5-Amino-6-(1-D-ribitylamino)uracil (R00066, EC 2.5.1.9). Catalysed by riboflavin synthase: ACLB9Y_00410.
(8) Riboflavin <=> FMN. ATP + Riboflavin <=> ADP + FMN (R00549, EC 2.7.1.26). Catalysed by riboflavin kinase / FMN adenylyltransferase: ACLB9Y_06720.
(9) FMN <=> FAD. ATP + FMN <=> Diphosphate + FAD (R00161, EC 2.7.7.2). Catalysed by riboflavin kinase / FMN adenylyltransferase: ACLB9Y_06720.

Reaction sequence 9 (genes listed for only part of it):
(1) Chorismate <=> Isochorismate (R01717, EC 5.4.4.2). Catalysed by isochorismate synthase: ACLB9Y_12750.
(2) Isochorismate <=> 2-Succinyl-5-enolpyruvyl-6-hydroxy-3-cyclohexene-1-carboxylate. Isochorismate + 2-Oxoglutarate <=> 2-Succinyl-5-enolpyruvyl-6-hydroxy-3-cyclohexene-1-carboxylate + CO2 (R08165, EC 2.2.1.9). Catalysed by 2-succinyl-5-enolpyruvyl-6-hydroxy-3-cyclohexene-1-carboxylate synthase: menD (ACLB9Y_18845).
(3) 2-Succinyl-5-enolpyruvyl-6-hydroxy-3-cyclohexene-1-carboxylate <=> (1R,6R)-6-Hydroxy-2-succinylcyclohexa-2,4-diene-1-carboxylate. Reaction R08166.
(4) (1R,6R)-6-Hydroxy-2-succinylcyclohexa-2,4-diene-1-carboxylate <=> 2-Succinylbenzoate. 2-Succinylbenzoate + H2O <=> (1R,6R)-6-Hydroxy-2-succinylcyclohexa-2,4-diene-1-carboxylate (R04031, EC 4.2.1.113). Catalysed by o-succinylbenzoate synthase: ACLB9Y_12865.
(5) 2-Succinylbenzoate <=> 2-Succinylbenzoyl-CoA. ATP + 2-Succinylbenzoate + CoA <=> AMP + Diphosphate + 2-Succinylbenzoyl-CoA (R04030, EC 6.2.1.26). Catalysed by o-succinylbenzoate---CoA ligase: ACLB9Y_01680.
(6) 2-Succinylbenzoyl-CoA <=> 1,4-Dihydroxy-2-naphthoyl-CoA. 2-Succinylbenzoyl-CoA <=> 1,4-Dihydroxy-2-naphthoyl-CoA + H2O (R07263, EC 4.1.3.36). Catalysed by naphthoate synthase: ACLB9Y_07155.
(7) 1,4-Dihydroxy-2-naphthoyl-CoA <=> 1,4-Dihydroxy-2-naphthoate. 1,4-Dihydroxy-2-naphthoyl-CoA + H2O <=> 1,4-Dihydroxy-2-naphthoate + CoA (R07262, EC 3.1.2.28). Catalysed by 1,4-dihydroxy-2-naphthoyl-CoA hydrolase: ACLB9Y_12720.
(8) 1,4-Dihydroxy-2-naphthoate + all-trans-Polyprenyl diphosphate <=> Demethylmenaquinol. all-trans-Polyprenyl diphosphate + 1,4-Dihydroxy-2-naphthoate <=> Demethylmenaquinol + Diphosphate + CO2 (R10757, EC 2.5.1.74). Catalysed by 1,4-dihydroxy-2-naphthoate polyprenyltransferase: menA (ACLB9Y_07175).
(9) Demethylmenaquinol <=> Menaquinol. Demethylmenaquinol + S-Adenosyl-L-methionine <=> Menaquinol + S-Adenosyl-L-homocysteine (R09736, EC 2.1.1.163). Catalysed by demethylmenaquinone methyltransferase / 2-methoxy-6-polyprenyl-1,4-benzoquinol methylase: ubiE (ACLB9Y_05585).

Reaction sequence 10 (genes listed for only part of it):
(1) L-Aspartate <=> 4-Phospho-L-aspartate. ATP + L-Aspartate <=> ADP + 4-Phospho-L-aspartate (R00480, EC 2.7.2.4). Catalysed by aspartate kinase: ACLB9Y_12875; bifunctional aspartokinase / homoserine dehydrogenase 1: ACLB9Y_15625.
(2) 4-Phospho-L-aspartate <=> L-Aspartate 4-semialdehyde. L-Aspartate 4-semialdehyde + Orthophosphate + NADP+ <=> 4-Phospho-L-aspartate + NADPH + H+ (R02291, EC 1.2.1.11). Catalysed by aspartate-semialdehyde dehydrogenase: ACLB9Y_16610.
(3) L-Aspartate 4-semialdehyde <=> (2S,4S)-4-Hydroxy-2,3,4,5-tetrahydrodipicolinate. L-Aspartate 4-semialdehyde + Pyruvate <=> (2S,4S)-4-Hydroxy-2,3,4,5-tetrahydrodipicolinate + H2O (R10147, EC 4.3.3.7). Catalysed by 4-hydroxy-tetrahydrodipicolinate synthase: ACLB9Y_08290, dapA (ACLB9Y_13600).
(4) (2S,4S)-4-Hydroxy-2,3,4,5-tetrahydrodipicolinate <=> 2,3,4,5-Tetrahydrodipicolinate. 2,3,4,5-Tetrahydrodipicolinate + NAD+ + H2O <=> (2S,4S)-4-Hydroxy-2,3,4,5-tetrahydrodipicolinate + NADH + H+ (R04198, EC 1.17.1.8). Catalysed by 4-hydroxy-tetrahydrodipicolinate reductase: dapB (ACLB9Y_02790). Alternatively: 2,3,4,5-Tetrahydrodipicolinate + NADP+ + H2O <=> (2S,4S)-4-Hydroxy-2,3,4,5-tetrahydrodipicolinate + NADPH + H+ (R04199, EC 1.17.1.8). Catalysed by 4-hydroxy-tetrahydrodipicolinate reductase: dapB.
(5) 2,3,4,5-Tetrahydrodipicolinate <=> LL-2,6-Diaminoheptanedioate. Reaction R07613.
(6) LL-2,6-Diaminoheptanedioate <=> meso-2,6-Diaminoheptanedioate (R02735, EC 5.1.1.7). Catalysed by diaminopimelate epimerase: dapF (ACLB9Y_09170).
(7) meso-2,6-Diaminoheptanedioate <=> L-Lysine. meso-2,6-Diaminoheptanedioate <=> L-Lysine + CO2 (R00451, EC 4.1.1.20). Catalysed by diaminopimelate decarboxylase: lysA (ACLB9Y_17055).

Reaction sequence 11 (genes listed for only part of it):
(1) Phosphoenolpyruvate + D-Erythrose 4-phosphate <=> 2-Dehydro-3-deoxy-D-arabino-heptonate 7-phosphate. Reaction R01826.
(2) 2-Dehydro-3-deoxy-D-arabino-heptonate 7-phosphate <=> 3-Dehydroquinate. 2-Dehydro-3-deoxy-D-arabino-heptonate 7-phosphate <=> 3-Dehydroquinate + Orthophosphate (R03083, EC 4.2.3.4). Catalysed by 3-dehydroquinate synthase: aroB (ACLB9Y_07530).
(3) 3-Dehydroquinate <=> 3-Dehydroshikimate. 3-Dehydroquinate <=> 3-Dehydroshikimate + H2O (R03084, EC 4.2.1.10). Catalysed by 3-dehydroquinate dehydratase II: ACLB9Y_16245.
(4) 3-Dehydroshikimate <=> Shikimate. Reaction R02413.
(5) Shikimate <=> Shikimate 3-phosphate. ATP + Shikimate <=> ADP + Shikimate 3-phosphate (R02412, EC 2.7.1.71). Catalysed by shikimate kinase: ACLB9Y_13485.
(6) Shikimate 3-phosphate <=> 5-O-(1-Carboxyvinyl)-3-phosphoshikimate. Phosphoenolpyruvate + Shikimate 3-phosphate <=> Orthophosphate + 5-O-(1-Carboxyvinyl)-3-phosphoshikimate (R03460, EC 2.5.1.19). Catalysed by 3-phosphoshikimate 1-carboxyvinyltransferase: ACLB9Y_00115.
(7) 5-O-(1-Carboxyvinyl)-3-phosphoshikimate <=> Chorismate. 5-O-(1-Carboxyvinyl)-3-phosphoshikimate <=> Chorismate + Orthophosphate (R01714, EC 4.2.3.5). Catalysed by chorismate synthase: aroC (ACLB9Y_01780).

Reaction sequence 12 (genes listed for only part of it):
(1) Acetyl-CoA <=> Acetoacetyl-CoA. 2 Acetyl-CoA <=> CoA + Acetoacetyl-CoA (R00238, EC 2.3.1.16, 2.3.1.9). Catalysed by acetyl-CoA C-acetyltransferase: ACLB9Y_06590; acetyl-CoA acyltransferase: ACLB9Y_07895.
(2) Acetoacetyl-CoA + Acetyl-CoA <=> (S)-3-Hydroxy-3-methylglutaryl-CoA. (S)-3-Hydroxy-3-methylglutaryl-CoA + CoA <=> Acetyl-CoA + H2O + Acetoacetyl-CoA (R01978, EC 2.3.3.10). Catalysed by hydroxymethylglutaryl-CoA synthase: ACLB9Y_13005.
(3) (S)-3-Hydroxy-3-methylglutaryl-CoA <=> (R)-Mevalonate. Reaction R02082.
(4) (R)-Mevalonate <=> (R)-5-Phosphomevalonate. ATP + (R)-Mevalonate <=> ADP + (R)-5-Phosphomevalonate (R02245, EC 2.7.1.36). Catalysed by mevalonate kinase: ACLB9Y_06600.
(5) (R)-5-Phosphomevalonate <=> (R)-5-Diphosphomevalonate. Reaction R03245.
(6) (R)-5-Diphosphomevalonate <=> Isopentenyl diphosphate. ATP + (R)-5-Diphosphomevalonate <=> ADP + Orthophosphate + Isopentenyl diphosphate + CO2 (R01121, EC 4.1.1.33). Catalysed by diphosphomevalonate decarboxylase: ACLB9Y_12585.
(7) Isopentenyl diphosphate <=> Dimethylallyl diphosphate (R01123, EC 5.3.3.2). Catalysed by isopentenyl-diphosphate Delta-isomerase: idi (ACLB9Y_05640).

Reaction sequence 13 (genes listed for only part of it):
(1) L-Valine <=> 3-Methyl-2-oxobutanoic acid. L-Valine + 2-Oxoglutarate <=> 3-Methyl-2-oxobutanoic acid + L-Glutamate (R01214, EC 2.6.1.42). Catalysed by branched-chain amino acid aminotransferase: ACLB9Y_07135.
(2) 3-Methyl-2-oxobutanoic acid <=> 2-Dehydropantoate. 5,10-Methylenetetrahydrofolate + 3-Methyl-2-oxobutanoic acid + H2O <=> Tetrahydrofolate + 2-Dehydropantoate (R01226, EC 2.1.2.11). Catalysed by 3-methyl-2-oxobutanoate hydroxymethyltransferase: panB (ACLB9Y_19125).
(3) 2-Dehydropantoate <=> (R)-Pantoate. Reaction R02472.
(4) New starting compound: L-Aspartate <=> beta-Alanine. L-Aspartate <=> beta-Alanine + CO2 (R00489, EC 4.1.1.11). Catalysed by aspartate 1-decarboxylase: panD (ACLB9Y_02385).
(5) (R)-Pantoate + beta-Alanine <=> Pantothenate. ATP + (R)-Pantoate + beta-Alanine <=> AMP + Diphosphate + Pantothenate (R02473, EC 6.3.2.1). Catalysed by pantoate--beta-alanine ligase: panC (ACLB9Y_13465).

Reaction sequence 14 (genes listed for only part of it):
(1) L-Aspartate <=> 4-Phospho-L-aspartate. Reaction R00480 (ACLB9Y_12875, ACLB9Y_15625), as in step 1 of reaction sequence 10.
(2) 4-Phospho-L-aspartate <=> L-Aspartate 4-semialdehyde. Reaction R02291 (ACLB9Y_16610), as in step 2 of reaction sequence 10.
(3) L-Aspartate 4-semialdehyde <=> L-Homoserine. L-Homoserine + NAD+ <=> L-Aspartate 4-semialdehyde + NADH + H+ (R01773, EC 1.1.1.3). Catalysed by bifunctional aspartokinase / homoserine dehydrogenase 1: ACLB9Y_15625. Alternatively: L-Homoserine + NADP+ <=> L-Aspartate 4-semialdehyde + NADPH + H+ (R01775, EC 1.1.1.3). Catalysed by bifunctional aspartokinase / homoserine dehydrogenase 1: ACLB9Y_15625.
(4) L-Homoserine <=> O-Phospho-L-homoserine. Reaction R01771.
(5) O-Phospho-L-homoserine <=> L-Threonine. Reaction R01466.

Reaction sequence 15 (genes listed for only part of it):
(1) Ammonia <=> L-Glutamine. ATP + L-Glutamate + Ammonia <=> ADP + Orthophosphate + L-Glutamine (R00253, EC 6.3.1.2). Catalysed by glutamine synthetase: ACLB9Y_17195.
(2) L-Glutamine <=> Carbamoyl phosphate. 2 ATP + L-Glutamine + HCO3- + H2O <=> 2 ADP + Orthophosphate + L-Glutamate + Carbamoyl phosphate (R00575, EC 6.3.5.5). Catalysed by carbamoyl-phosphate synthase large subunit: carB (ACLB9Y_08955); carbamoyl-phosphate synthase small subunit: ACLB9Y_08960.
(3) Carbamoyl phosphate <=> L-Citrulline. Reaction R01398.
(4) L-Citrulline <=> N-(L-Arginino)succinate. ATP + L-Citrulline + L-Aspartate <=> AMP + Diphosphate + N-(L-Arginino)succinate (R01954, EC 6.3.4.5). Catalysed by argininosuccinate synthase: argG (ACLB9Y_09005).
(5) N-(L-Arginino)succinate <=> L-Arginine. N-(L-Arginino)succinate <=> Fumarate + L-Arginine (R01086, EC 4.3.2.1). Catalysed by argininosuccinate lyase: argH (ACLB9Y_08975).
(6) L-Arginine <=> CO2 + Ammonia. Reaction R13308.

Reaction sequence 16:
(1) Chorismate <=> Prephenate (R01715, EC 5.4.99.5). Catalysed by chorismate mutase: ACLB9Y_07090.
(2) Prephenate <=> Phenylpyruvate. Prephenate <=> Phenylpyruvate + H2O + CO2 (R01373, EC 4.2.1.51). Catalysed by prephenate dehydratase: pheA (ACLB9Y_09325).
(3) Phenylpyruvate <=> L-Phenylalanine. L-Phenylalanine + 2-Oxoglutarate <=> Phenylpyruvate + L-Glutamate (R00694, EC 2.6.1.1, 2.6.1.9). Catalysed by aspartate aminotransferase: ACLB9Y_02070, ACLB9Y_07220, ACLB9Y_08200; histidinol-phosphate aminotransferase: hisC.

Reaction sequence 17 (genes listed for only part of it):
(1) D-Glucose 1-phosphate <=> ADP-glucose. ATP + D-Glucose 1-phosphate <=> Diphosphate + ADP-glucose (R00948, EC 2.7.7.27). Catalysed by glucose-1-phosphate adenylyltransferase: ACLB9Y_06275.
(2) ADP-glucose <=> Amylose. ADP-glucose + Amylose <=> ADP + Amylose (R02421, EC 2.4.1.21). Catalysed by starch synthase: ACLB9Y_06270, ACLB9Y_13460.
(3) Amylose <=> Starch (R02110, EC 2.4.1.18). Catalysed by 1,4-alpha-glucan branching enzyme: glgB (ACLB9Y_06265).
(4) Starch <=> Maltodextrin. Reaction R11261.
(5) Maltodextrin <=> 1-alpha-D-[(1->4)-alpha-D-Glucosyl](n-1)-alpha-D-glucopyranoside. Reaction R01824.
(6) 1-alpha-D-[(1->4)-alpha-D-Glucosyl](n-1)-alpha-D-glucopyranoside <=> alpha,alpha-Trehalose. Reaction R11256.

Reaction sequence 18 (genes listed for only part of it):
(1) Lycopene <=> gamma-Carotene. Reaction R05341.
(2) gamma-Carotene <=> beta-Carotene. Reaction R03824.
(3) beta-Carotene <=> beta-Cryptoxanthin. beta-Carotene + 2 Reduced ferredoxin + H+ + Oxygen <=> beta-Cryptoxanthin + 2 Oxidized ferredoxin + H2O (R07558, EC 1.14.15.24). Catalysed by beta-carotene 3-hydroxylase: ACLB9Y_07025.
(4) beta-Cryptoxanthin <=> Zeaxanthin. beta-Cryptoxanthin + 2 Reduced ferredoxin + H+ + Oxygen <=> Zeaxanthin + 2 Oxidized ferredoxin + H2O (R07559, EC 1.14.15.24). Catalysed by beta-carotene 3-hydroxylase: ACLB9Y_07025.

Further reactions:
* 3-Oxo-OPC8-CoA <=> OPC6-CoA. OPC6-CoA + Acetyl-CoA <=> CoA + 3-Oxo-OPC8-CoA (R07891, EC 2.3.1.16). Catalysed by acetyl-CoA acyltransferase: ACLB9Y_07895.
* 3-Oxo-OPC6-CoA <=> OPC4-CoA. OPC4-CoA + Acetyl-CoA <=> CoA + 3-Oxo-OPC6-CoA (R07895, EC 2.3.1.16). Catalysed by acetyl-CoA acyltransferase: ACLB9Y_07895.
* 3-Oxo-OPC4-CoA <=> (+)-7-Isojasmonic acid CoA. (+)-7-Isojasmonic acid CoA + Acetyl-CoA <=> CoA + 3-Oxo-OPC4-CoA (R07899, EC 2.3.1.16). Catalysed by acetyl-CoA acyltransferase: ACLB9Y_07895.
* (S)-3-Hydroxy-3-methylglutaryl-CoA <=> (R)-Mevalonate. (R)-Mevalonate + CoA + 2 NAD+ <=> (S)-3-Hydroxy-3-methylglutaryl-CoA + 2 NADH + 2 H+ (R02081, EC 1.1.1.88). Catalysed by hydroxymethylglutaryl-CoA reductase: ACLB9Y_01580.
* (S)-3-Methyl-2-oxopentanoic acid <=> L-Isoleucine. L-Isoleucine + 2-Oxoglutarate <=> (S)-3-Methyl-2-oxopentanoic acid + L-Glutamate (R02199, EC 2.6.1.42). Catalysed by branched-chain amino acid aminotransferase: ACLB9Y_07135.
* 2-Phosphoglycolate <=> Glycolate. 2-Phosphoglycolate + H2O <=> Glycolate + Orthophosphate (R01334, EC 3.1.3.18). Catalysed by phosphoglycolate phosphatase: ACLB9Y_09465.
* Hydrogen peroxide <=> Oxygen. 2 Hydrogen peroxide <=> Oxygen + 2 H2O (R00009, EC 1.11.1.6). Catalysed by catalase: ACLB9Y_09800, ACLB9Y_19275.
* Glycine <=> L-Serine. 5,10-Methylenetetrahydrofolate + Glycine + H2O <=> Tetrahydrofolate + L-Serine (R00945, EC 2.1.2.1). Catalysed by glycine hydroxymethyltransferase: glyA (ACLB9Y_03465).
* Hydroxypyruvate <=> D-Glycerate. D-Glycerate + NAD+ <=> Hydroxypyruvate + NADH + H+ (R01388, EC 1.1.1.26). Catalysed by glyoxylate reductase: ACLB9Y_04300.
* Glycine <=> Ammonia. Glycine + Tetrahydrofolate + NAD+ <=> 5,10-Methylenetetrahydrofolate + Ammonia + CO2 + NADH + H+ (R01221, EC 1.4.1.27). Catalysed by glycine cleavage system P protein (glycine dehydrogenase): gcvP (ACLB9Y_05365); dihydrolipoyl dehydrogenase: lpdA (ACLB9Y_04475), lpdA (ACLB9Y_05980); glycine cleavage system T protein (aminomethyltransferase): gcvT (ACLB9Y_05630); glycine cleavage system H protein: gcvH (ACLB9Y_01465).
* 2-Methoxy-6-all-trans-polyprenyl-1,4-benzoquinol <=> 5-Methoxy-2-methyl-3-(all-trans-polyprenyl)benzene-1,4-diol. S-Adenosyl-L-methionine + 2-Methoxy-6-all-trans-polyprenyl-1,4-benzoquinol <=> S-Adenosyl-L-homocysteine + 5-Methoxy-2-methyl-3-(all-trans-polyprenyl)benzene-1,4-diol (R09737, EC 2.1.1.201). Catalysed by demethylmenaquinone methyltransferase / 2-methoxy-6-polyprenyl-1,4-benzoquinol methylase: ubiE.
* 3,4-Dihydroxy-L-phenylalanine <=> 4,5-seco-Dopa. 3,4-Dihydroxy-L-phenylalanine + Oxygen <=> 4,5-seco-Dopa (R08836, EC 1.13.11.-). Catalysed by 4,5-DOPA dioxygenase extradiol: ygiD (ACLB9Y_13970).
* D-Fructose 6-phosphate <=> D-Mannose 6-phosphate. D-Mannose 6-phosphate <=> D-Fructose 6-phosphate (R00772, EC 5.3.1.8). Catalysed by mannose-6-phosphate isomerase: ACLB9Y_00315.
* D-Mannose 6-phosphate <=> D-Mannose 1-phosphate (R01818, EC 5.4.2.8). Catalysed by phosphomannomutase: glmM (ACLB9Y_18325).
* D-Mannose 1-phosphate <=> GDP-mannose. GTP + D-Mannose 1-phosphate <=> Diphosphate + GDP-mannose (R00885, EC 2.7.7.13). Catalysed by mannose-1-phosphate guanylyltransferase: ACLB9Y_17840.
* Anthraniloyl-CoA <=> 2-Methylquinolin-4-ol. Anthraniloyl-CoA + 2 Malonyl-CoA <=> 2-Methylquinolin-4-ol + 3 CO2 + 3 CoA (R12049, EC 2.3.1.-). Catalysed by acyl carrier protein: ACLB9Y_00820, ACLB9Y_19380.
* Indoleglycerol phosphate <=> Indole. Indoleglycerol phosphate <=> Indole + D-Glyceraldehyde 3-phosphate (R02340, EC 4.2.1.20). Catalysed by tryptophan synthase alpha chain: trpA; tryptophan synthase beta chain: trpB.
* L-Methionine <=> S-Adenosyl-L-methionine. Orthophosphate + Diphosphate + S-Adenosyl-L-methionine <=> ATP + L-Methionine + H2O (R00177, EC 2.5.1.6). Catalysed by S-adenosylmethionine synthetase: metK (ACLB9Y_19285).
* L-Serine <=> O-Acetyl-L-serine. L-Serine + Acetyl-CoA <=> O-Acetyl-L-serine + CoA (R00586, EC 2.3.1.30). Catalysed by serine O-acetyltransferase: ACLB9Y_16455.
* alpha-Carotene <=> Zeinoxanthin. alpha-Carotene + 2 Reduced ferredoxin + H+ + Oxygen <=> Zeinoxanthin + 2 Oxidized ferredoxin + H2O (R07530, EC 1.14.15.24). Catalysed by beta-carotene 3-hydroxylase: ACLB9Y_07025.
* Canthaxanthin <=> Phoenicoxanthin. Canthaxanthin + 2 Reduced ferredoxin + H+ + Oxygen <=> Phoenicoxanthin + 2 Oxidized ferredoxin + H2O (R07568, EC 1.14.15.24). Catalysed by beta-carotene 3-hydroxylase: ACLB9Y_07025.

Name of this pathway: Biosynthesis of secondary metabolites - Chryseobacterium scophthalmum
KEGG pathway csco01110
Class: Pathway map
